Cardiolipin Biosynthesis CL(14:0/14:1(9Z)/14:1(9Z)/28:1(11Z)) (PW008506)

Organism: Saccharomyces cerevisiae S288C
Source: YMDB

Reactions of these enzymes among the pathway's metabolites:
1. PA(14:0/14:1(9Z)) + Hydrogen Ion + Cytidine triphosphate => Pyrophosphate + CDP-DG(14:0/14:1(9Z)); enzyme: Phosphatidate cytidylyltransferase (CDS1), Phosphatidate cytidylyltransferase, mitochondrial (TAM41)
2. CDP-DG(14:0/14:1(9Z)) + Glycerol 3-phosphate => PGP(16:0/16:0) + Hydrogen Ion + Cytidine monophosphate; enzyme: CDP-diacylglycerol--glycerol-3-phosphate 3-phosphatidyltransferase (PGS1)
3. PGP(16:0/16:0) + water => phosphate + PG(16:0/16:0); enzyme: Phosphatidylglycerophosphatase GEP4, mitochondrial (GEP4)
4. PG(16:0/16:0) + CDP-DG(14:1(9Z)/28:1(11Z)) => Cytidine monophosphate + Hydrogen Ion + CL(14:0/14:1(9Z)/14:1(9Z)/28:1(11Z)); enzyme: Cardiolipin synthase (CRD1)
5. CL(14:0/14:1(9Z)/14:1(9Z)/28:1(11Z)) => 1-MLCL(0:0/14:0/14:1(9Z)/14:1(9Z)); enzyme: Cld1p (N1P9W4)
6. 2-MLCL(14:0/14:1(9Z)/14:1(9Z)/0:0) => CL(14:0/14:1(9Z)/14:1(9Z)/28:1(11Z)); enzyme: Taz1p (N1NWI7)

Proteins:
Probable 1-acyl-sn-glycerol-3-phosphate acyltransferase (SLC1, YDL052C, P33333); Glycerol-3-phosphate O-acyltransferase 1 (GPT1, YBL011W, P32784); Glycerol-3-phosphate O-acyltransferase 2 (GPT2, YKR067W, P36148); Lysophospholipid acyltransferase (ALE1, YOR175C, Q08548); CDP-diacylglycerol--glycerol-3-phosphate 3-phosphatidyltransferase (PGS1, YCL004W, P25578); Phosphatidate cytidylyltransferase (CDS1, YBR029C, P38221); Cardiolipin synthase (CRD1, YDL142C, Q07560); Lipase 5 (TGL5, YOR081C, Q12043); Lipase 4 (TGL4, YKR089C, P36165); Phosphatidylglycerophosphatase GEP4, mitochondrial (GEP4, YHR100C, P38812); Taz1p (N1NWI7); Cld1p (N1P9W4); Mitochondrial distribution and morphology protein 35 (MDM35, YKL053C-A, O60200); Mitochondrial distribution and morphology protein 10 (MDM10, YAL010C, P18409); Maintenance of mitochondrial morphology protein 1 (MMM1, YLL006W, P41800); Mitochondrial distribution and morphology protein 34 (MDM34, YGL219C, P53083); Phosphatidate cytidylyltransferase, mitochondrial (TAM41, YGR046W, P53230); Protein UPS1, mitochondrial (UPS1, YLR193C, Q05776); Lysophosphatidic acid:oleoyl-CoA acyltransferase 1 (LOA1, YPR139C, Q06508); Mitochondrial distribution and morphology protein 12 (MDM12, YOL009C, Q92328)

Metabolites:
Coenzyme A; Glycerol 3-phosphate; Pyrophosphate; LPA(16:0/0:0); Cytidine triphosphate; Palmityl-CoA; Dihydroxyacetone phosphate; Cytidine monophosphate; NADPH; NADP; hexadec-2-enoyl-CoA; palmitoyl-CoA; hydron; water; phosphate; PA(16:0/16:1(9Z)); CL(14:0/14:1(9Z)/14:1(9Z)/28:1(11Z)); 1-MLCL(0:0/14:0/14:1(9Z)/14:1(9Z)); 2-MLCL(14:0/14:1(9Z)/14:1(9Z)/0:0); CDP-DG(14:0/14:1(9Z)); CDP-DG(14:1(9Z)/28:1(11Z)); PA(14:0/14:1(9Z)); PGP(16:0/16:0); PG(16:0/16:0); Glycerone phosphate